Vitamin B2 metabolism in Helicobacter pylori GAM260Bi
Subsystem of AGORA2 Helicobacter pylori GAM260Bi, a genome-scale metabolic model of Helicobacter pylori GAM260Bi, version 2.01. It holds 11 reactions and 10 genes.
Reactions are grouped by the subsystem they have in other AGORA2 strains.

- D-ribulose 5-phosphate(2-) → 3,4-dihydroxy-2-butanone 4-phosphate + Formate + H+ in the cytoplasm. 3,4-Dihydroxy-2-butanone-4-phosphate synthase (EC 4.1.99.12), encoded by 1159045.3.72_6.peg. MetaNetX MNXR26412.
- 4-(1-D-Ribitylamino)-5-aminouracil + 3,4-dihydroxy-2-butanone 4-phosphate → 6,7-Dimethyl-8-(1-D-ribityl)lumazine + 2 H2O + phosphate in the cytoplasm. riboflavin synthase (EC 2.5.1.9), encoded by 1159045.3.1044_8.peg. MetaNetX MNXR82301.
- 2 6,7-Dimethyl-8-(1-D-ribityl)lumazine → 4-(1-D-Ribitylamino)-5-aminouracil + Riboflavin in the cytoplasm. riboflavin synthase (EC 2.5.1.9), encoded by 1159045.3.1023_10.peg. MetaNetX MNXR84099.
- ATP + Riboflavin → ADP + FMN + H+ in the cytoplasm. Riboflavin Kinase (EC 2.7.1.26), encoded by 1159045.3.374_17_19.peg. KEGG R00549; MetaNetX MNXR103429.
- ATP + FMN + H+ → FAD + Diphosphate in the cytoplasm. FMN Adenylyltransferase (EC 2.7.7.2), encoded by 1159045.3.374_17_19.peg. Rhea 17240; KEGG R00161; MetaNetX MNXR95501.
- 2,5-Diamino-6-(ribosylamino)-4-(3H)-pyrimidinone 5-phosphate + H2O + H+ → 5-Amino-6-(5-phosphoribosylamino)uracil + Ammonium in the cytoplasm. diaminohydroxyphosphoribosylaminopryrimidine deaminase (25drapp) (EC 3.5.4.26), encoded by 1159045.3.1260_2_5.peg.
- 5-Amino-6-(5-phosphoribosylamino)uracil + H+ + NADPH → 5-Amino-6-(5-phosphoribitylamino)uracil + NADP+ in the cytoplasm. 5-amino-6-(5-phosphoribosylamino)uracil reductase (EC 1.1.1.193), encoded by 1159045.3.1260_2_5.peg. MetaNetX MNXR745.
- 4 Fe2+ + 4 H+ + O2 → 4 Fe3+ + 2 H2O in the cytoplasm. Ferroxidase (EC 1.16.3.1), encoded by HMPREF1417_RS06110. MetaNetX MNXR2250.
- GTP + 3 H2O → 2,5-Diamino-6-hydroxy-4-(5-phosphoribosylamino)-pyrimidine + Formate + 2 H+ + Diphosphate in the cytoplasm. GTP cyclohydrolase II (EC 3.5.4.25), encoded by 1159045.3."72_6.peg or 1159045.3.74".peg. MetaNetX MNXR2835.
- 2,5-Diamino-6-hydroxy-4-(5-phosphoribosylamino)-pyrimidine + H2O + H+ → 5-Amino-6-(5-phosphoribosylamino)uracil + Ammonium in the cytoplasm. diaminohydroxyphosphoribosylaminopyrimidine deaminase (EC 3.5.4.26), encoded by HMPREF1417_RS04230 and HMPREF1417_RS04230. MetaNetX MNXR82287.
- ATP + GTP → AMP + Guanosine 3-diphosphate 5-triphosphate + H+ in the cytoplasm. GTP diphosphokinase (EC 2.7.6.5), encoded by HMPREF1417_RS10440. MetaNetX MNXR69192.

Genes: 1159045.3.1260_2_5.peg, 1159045.3.72_6.peg, HMPREF1417_RS04230, HMPREF1417_RS06110, 1159045.3.374_17_19.peg, 1159045.3."72_6.peg, 1159045.3.74".peg, HMPREF1417_RS10440, 1159045.3.1044_8.peg, 1159045.3.1023_10.peg